Pyrimidine synthesis in Streptococcus mutans SF1
Subsystem of AGORA2 Streptococcus mutans SF1, a genome-scale metabolic model of Streptococcus mutans SF1, version 2.01. It holds 22 reactions and 16 genes.

1. Carbamoyl-Phosphate Synthase (Glutamine-Hydrolysing), EC 6.3.5.5
   2 ATP + L-glutamine + H2O + Bicarbonate => 2 ADP + Carbamoyl phosphate + L-glutamate + 2 H+ + phosphate  (cytosol)
   Genes: 857121.3.1307_1.peg or 857121.3.1987_4.peg

2. aspartate carbamoyltransferase, EC 2.1.3.2
   L-aspartate + Carbamoyl phosphate => N-Carbamoyl-L-aspartate + H+ + phosphate  (cytosol)
   Genes: 857121.3.1988_5.peg

3. Dihydroorotase, EC 3.5.2.3
   (S)-dihydroorotate + H2O <=> N-Carbamoyl-L-aspartate + H+  (cytosol)
   Genes: 857121.3.1929_6.peg

4. CTP Synthase (Glutamine), EC 6.3.4.2
   ATP + L-glutamine + H2O + UTP => ADP + CTP + L-glutamate + 2 H+ + phosphate  (cytosol)
   Genes: 857121.3.1443_19.peg

5. Fumarate dependent DHORD, EC 1.3.98.1
   (S)-dihydroorotate + Fumarate => Orotate + Succinate  (cytosol)
   Genes: 857121.3.1629_9.peg

6. Orotidine-5-phosphate pyrophosphate phosphoribosyltransferase, EC 2.4.2.10
   Orotate + 5-Phospho-alpha-D-ribose 1-diphosphate => Orotidine 5-phosphate + Diphosphate  (cytosol)
   Genes: 857121.3.1717_13.peg

7. Orotidine-5-Phosphate Decarboxylase, EC 4.1.1.23
   H+ + Orotidine 5-phosphate => CO2 + UMP  (cytosol)
   Genes: 857121.3.1716_14.peg

8. Uridine Kinase (ATP:Uridine), EC 2.7.1.213, 2.7.1.48
   ATP + Uridine => ADP + H+ + UMP  (cytosol)
   Genes: SMU80_RS07650 or WP_002262709.1

9. cytidine kinase (dCTP:Cytidine), EC 2.7.1.48
   Cytidine + dCTP => CMP + dCDP + H+  (cytosol)
   Genes: SMU80_RS07650

10. cytidine kinase (dUTP:Cytidine), EC 2.7.1.48
   Cytidine + dUTP => CMP + dUDP + H+  (cytosol)
   Genes: SMU80_RS07650

11. cytidine kinase (dATP:Cytidine), EC 2.7.1.48
   Cytidine + dATP => CMP + dADP + H+  (cytosol)
   Genes: SMU80_RS07650

12. cytidine kinase (dGTP:Cytidine), EC 2.7.1.48
   Cytidine + dGTP => CMP + dGDP + H+  (cytosol)
   Genes: SMU80_RS07650

13. cytidine kinase (dTTP:Cytidine), EC 2.7.1.48
   Cytidine + dTTP => CMP + dTDP + H+  (cytosol)
   Genes: SMU80_RS07650

14. uridine kinase (GTP:Uridine), EC 2.7.1.48
   GTP + Uridine => GDP + H+ + UMP  (cytosol)
   Genes: SMU80_RS07650 or WP_002262709.1

15. uridine kinase (ITP:Uridine), EC 2.7.1.48
   ITP(3-) + Uridine => H+ + IDP(3-) + UMP  (cytosol)
   Genes: SMU80_RS07650 or WP_002262709.1

16. uridine kinase (UTP:Uridine), EC 2.7.1.48
   Uridine + UTP => H+ + UDP + UMP  (cytosol)
   Genes: SMU80_RS07650

17. uridine kinase (dCTP:Uridine), EC 2.7.1.48
   dCTP + Uridine => dCDP + H+ + UMP  (cytosol)
   Genes: SMU80_RS07650

18. uridine kinase (dUTP:Uridine), EC 2.7.1.48
   dUTP + Uridine => dUDP + H+ + UMP  (cytosol)
   Genes: SMU80_RS07650

19. uridine kinase (dATP:Uridine), EC 2.7.1.48
   dATP + Uridine => dADP + H+ + UMP  (cytosol)
   Genes: SMU80_RS07650

20. uridine kinase (dGTP:Uridine), EC 2.7.1.48
   dGTP + Uridine => dGDP + H+ + UMP  (cytosol)
   Genes: SMU80_RS07650

21. uridine kinase (dTTP:Uridine), EC 2.7.1.48
   dTTP + Uridine => dTDP + H+ + UMP  (cytosol)
   Genes: SMU80_RS07650

22. yUMP synthetase, EC 4.2.1.70
   alpha-D-Ribose 5-phosphate + uracil <=> H2O + Pseudouridine 5-phosphate  (cytosol)
   Genes: (SMU80_RS01190 and SMU80_RS02230) or (unknown gene and (SMU80_RS07885 or I6L88_RS01220) and SMU80_RS05715 and SMU80_RS10180 and unknown genes

Genes: 857121.3.1988_5.peg, 857121.3.1307_1.peg, 857121.3.1987_4.peg, 857121.3.1443_19.peg, 857121.3.1629_9.peg, 857121.3.1929_6.peg, 857121.3.1716_14.peg, 857121.3.1717_13.peg, SMU80_RS07650, WP_002262709.1, SMU80_RS01190, SMU80_RS02230, SMU80_RS07885, I6L88_RS01220, SMU80_RS05715, SMU80_RS10180